A KEGG organism pathway
Organism: Candidatus Sulfurimonas baltica (Prokaryotes > Bacteria > Campylobacterota > Sulfurimonas)
The steps and any description are KEGG's general ones. This genome's genes are matched to them by orthology.

[Reaction sequence 1 (genes listed for only part of it)]
1) Acetyl-CoA <=> Pyruvate. 2 Reduced ferredoxin + Acetyl-CoA + CO2 + 2 H+ <=> 2 Oxidized ferredoxin + Pyruvate + CoA (R01196, EC 1.2.7.1, 1.2.7.11). Catalysed by pyruvate ferredoxin oxidoreductase alpha subunit: HUE88_12590; pyruvate ferredoxin oxidoreductase beta subunit: HUE88_12585; pyruvate ferredoxin oxidoreductase delta subunit: HUE88_12595; pyruvate ferredoxin oxidoreductase gamma subunit: HUE88_12600; 2-oxoglutarate/2-oxoacid ferredoxin oxidoreductase subunit alpha: HUE88_06310; 2-oxoglutarate/2-oxoacid ferredoxin oxidoreductase subunit beta: HUE88_06315. Alternatively: Pyruvate + CoA + Oxidized flavodoxin <=> Acetyl-CoA + CO2 + Reduced flavodoxin (R10866, EC 1.2.8.1). Catalysed by pyruvate synthase (flavodoxin) subunit A: HUE88_12590; pyruvate synthase (flavodoxin) subunit B: HUE88_12585; pyruvate synthase (flavodoxin) subunit C: HUE88_12600; pyruvate synthase (flavodoxin) subunit D: HUE88_12595.
2) Pyruvate => Phosphoenolpyruvate. ATP + Pyruvate + H2O <=> AMP + Phosphoenolpyruvate + Orthophosphate (R00199, EC 2.7.9.2). Catalysed by pyruvate, water dikinase: ppsA (HUE88_00325).
3) Phosphoenolpyruvate => Oxaloacetate. Reaction R00345. No gene is listed for this step.
  Alternative to steps 2-3: Pyruvate => Oxaloacetate. ATP + Pyruvate + HCO3- <=> ADP + Orthophosphate + Oxaloacetate (R00344, EC 6.4.1.1). Catalysed by pyruvate carboxylase subunit A: HUE88_04755, HUE88_09440; pyruvate carboxylase subunit B: HUE88_04390.
4) Oxaloacetate <=> (S)-Malate. (S)-Malate + NAD+ <=> Oxaloacetate + NADH + H+ (R00342, EC 1.1.1.37). Catalysed by malate dehydrogenase: mdh (HUE88_06285).
5) (S)-Malate <=> Fumarate. (S)-Malate <=> Fumarate + H2O (R01082, EC 4.2.1.2). Catalysed by fumarate hydratase, class II: fumC (HUE88_06290).
6) Fumarate <=> Succinate. Quinone + Succinate <=> Hydroquinone + Fumarate (R02164, EC 1.3.5.1). Catalysed by succinate dehydrogenase flavoprotein subunit: HUE88_05175; succinate dehydrogenase iron-sulfur subunit: sdhB (HUE88_05170); succinate dehydrogenase cytochrome b subunit: HUE88_05165. Alternatively: Succinate + NAD+ <=> Fumarate + NADH + H+ (R00402, EC 1.3.1.6). Catalysed by NADH-dependent fumarate reductase subunit A: HUE88_00200.
7) Succinate <=> Succinyl-CoA. ATP + Succinate + CoA <=> ADP + Orthophosphate + Succinyl-CoA (R00405, EC 6.2.1.5). Catalysed by succinyl-CoA synthetase alpha subunit: sucD (HUE88_06300); succinyl-CoA synthetase beta subunit: sucC (HUE88_06295).
8) Succinyl-CoA <=> 2-Oxoglutarate. 2 Reduced ferredoxin + Succinyl-CoA + CO2 + 2 H+ <=> 2 Oxidized ferredoxin + 2-Oxoglutarate + CoA (R01197, EC 1.2.7.11, 1.2.7.3). Catalysed by 2-oxoglutarate/2-oxoacid ferredoxin oxidoreductase subunit alpha: HUE88_06310; 2-oxoglutarate/2-oxoacid ferredoxin oxidoreductase subunit beta: HUE88_06315; 2-oxoglutarate ferredoxin oxidoreductase subunit delta: HUE88_06305; 2-oxoglutarate ferredoxin oxidoreductase subunit gamma: HUE88_06320.
9) 2-Oxoglutarate <=> Isocitrate. Isocitrate + NADP+ <=> 2-Oxoglutarate + CO2 + NADPH + H+ (R00267, EC 1.1.1.42). Catalysed by isocitrate dehydrogenase: HUE88_06280.
10) Isocitrate => cis-Aconitate. Isocitrate <=> cis-Aconitate + H2O (R01900, EC 4.2.1.3). Catalysed by aconitate hydratase 2 / 2-methylisocitrate dehydratase: acnB (HUE88_06250).
11) cis-Aconitate => Citrate. Citrate <=> cis-Aconitate + H2O (R01325, EC 4.2.1.3). Catalysed by aconitate hydratase 2 / 2-methylisocitrate dehydratase: acnB.
12) Citrate => (3S)-Citryl-CoA. Reaction R01322. No gene is listed for this step.
13) (3S)-Citryl-CoA => Oxaloacetate + Acetyl-CoA. Reaction R00354. No gene is listed for this step.
  Alternative to steps 12-13: Citrate <=> Acetyl-CoA. ATP + Citrate + CoA <=> ADP + Orthophosphate + Acetyl-CoA + Oxaloacetate (R00352, EC 2.3.3.8). Catalysed by ATP-citrate lyase alpha-subunit: HUE88_09990; ATP-citrate lyase beta-subunit: HUE88_09995.

[Reaction sequence 2 (genes listed for only part of it)]
1) Acetyl-CoA + Oxaloacetate <=> Citrate. Citrate + CoA <=> Acetyl-CoA + H2O + Oxaloacetate (R00351, EC 2.3.3.1). Catalysed by citrate synthase: HUE88_13715.
2) Citrate => Isocitrate. Reaction R01325 (acnB), as in step 11 of reaction sequence 1. Then: Reaction R01900 (acnB), as in step 10 of reaction sequence 1. Alternatively: Citrate <=> Isocitrate (R01324, EC 4.2.1.3). Catalysed by aconitate hydratase 2 / 2-methylisocitrate dehydratase: acnB.
3) Isocitrate => 2-Oxoglutarate. Isocitrate + NADP+ <=> Oxalosuccinate + NADPH + H+ (R01899, EC 1.1.1.42). Catalysed by isocitrate dehydrogenase: HUE88_06280. Then: Oxalosuccinate <=> 2-Oxoglutarate + CO2 (R00268, EC 1.1.1.42). Catalysed by isocitrate dehydrogenase: HUE88_06280. Alternatively: Reaction R00267 (HUE88_06280), as in step 9 of reaction sequence 1.
4) 2-Oxoglutarate + Enzyme N6-(lipoyl)lysine => [Dihydrolipoyllysine-residue succinyltransferase] S-succinyldihydrolipoyllysine. Reaction R00621 then R03316 or R01700. No gene is listed for this step.
5) [Dihydrolipoyllysine-residue succinyltransferase] S-succinyldihydrolipoyllysine => Succinyl-CoA + Enzyme N6-(dihydrolipoyl)lysine. Reaction R02570. No gene is listed for this step.
6) Enzyme N6-(dihydrolipoyl)lysine => Enzyme N6-(lipoyl)lysine. Enzyme N6-(dihydrolipoyl)lysine + NAD+ <=> Enzyme N6-(lipoyl)lysine + NADH + H+ (R07618, EC 1.8.1.4). Catalysed by dihydrolipoyl dehydrogenase: lpdA (HUE88_12750).
  Alternative to steps 4-5: 2-Oxoglutarate <=> Succinyl-CoA. Reaction R01197 (HUE88_06310, HUE88_06315, HUE88_06305, HUE88_06320), as in step 8 of reaction sequence 1.
7) Succinyl-CoA <=> Succinate. Reaction R00405 (sucD, sucC), as in step 7 of reaction sequence 1.
8) Succinate <=> Fumarate. Reaction R02164 (HUE88_05175, sdhB, HUE88_05165), as in step 6 of reaction sequence 1.
9) Fumarate <=> (S)-Malate. Reaction R01082 (fumC), as in step 5 of reaction sequence 1.
10) (S)-Malate => Oxaloacetate. Reaction R00342 (mdh), as in step 4 of reaction sequence 1. Alternatively: (S)-Malate + Quinone <=> Oxaloacetate + Hydroquinone (R00361, EC 1.1.5.4). Catalysed by malate dehydrogenase (quinone): HUE88_02635.

[Reaction sequence 3]
1) Glycerone phosphate <=> D-Glyceraldehyde 3-phosphate. D-Glyceraldehyde 3-phosphate <=> Glycerone phosphate (R01015, EC 5.3.1.1). Catalysed by triosephosphate isomerase (TIM): HUE88_01725.
2) D-Glyceraldehyde 3-phosphate <=> 3-Phospho-D-glyceroyl phosphate. D-Glyceraldehyde 3-phosphate + Orthophosphate + NAD+ <=> 3-Phospho-D-glyceroyl phosphate + NADH + H+ (R01061, EC 1.2.1.12). Catalysed by glyceraldehyde 3-phosphate dehydrogenase (phosphorylating): gap (HUE88_01715), gap (HUE88_11985).
3) 3-Phospho-D-glyceroyl phosphate <=> 3-Phospho-D-glycerate. ATP + 3-Phospho-D-glycerate <=> ADP + 3-Phospho-D-glyceroyl phosphate (R01512, EC 2.7.2.3). Catalysed by phosphoglycerate kinase: HUE88_01720.
4) 3-Phospho-D-glycerate <=> 2-Phospho-D-glycerate. 2-Phospho-D-glycerate <=> 3-Phospho-D-glycerate (R01518, EC 5.4.2.12). Catalysed by 2,3-bisphosphoglycerate-independent phosphoglycerate mutase: HUE88_02190.
5) 2-Phospho-D-glycerate <=> Phosphoenolpyruvate. 2-Phospho-D-glycerate <=> Phosphoenolpyruvate + H2O (R00658, EC 4.2.1.11). Catalysed by enolase 1/2/3: eno (HUE88_13230).
6) Phosphoenolpyruvate => Pyruvate. ATP + Pyruvate <=> ADP + Phosphoenolpyruvate (R00200, EC 2.7.1.40). Catalysed by pyruvate kinase: pyk (HUE88_11670).

[Reaction sequence 4]
1) L-Serine => O-Acetyl-L-serine. L-Serine + Acetyl-CoA <=> O-Acetyl-L-serine + CoA (R00586, EC 2.3.1.30). Catalysed by serine O-acetyltransferase: cysE (HUE88_06180).
2) O-Acetyl-L-serine + Hydrogen sulfide => L-Cysteine. O-Acetyl-L-serine + Hydrogen sulfide <=> L-Cysteine + Acetate (R00897, EC 2.5.1.47). Catalysed by cysteine synthase: cysK (HUE88_10875).

[Reaction sequence 5]
1) Acetyl-CoA <=> Acetyl phosphate. Acetyl-CoA + Orthophosphate <=> CoA + Acetyl phosphate (R00230, EC 2.3.1.8). Catalysed by phosphate acetyltransferase: pta (HUE88_02685).
2) Acetyl phosphate <=> Acetate. ATP + Acetate <=> ADP + Acetyl phosphate (R00315, EC 2.7.2.1). Catalysed by acetate kinase: HUE88_02690.

[Reaction sequence 6 (genes listed for only part of it)]
1) CO2 + D-Ribulose 1,5-bisphosphate => 3-Phospho-D-glycerate. Reaction R00024. No gene is listed for this step.
2) 3-Phospho-D-glycerate <=> 3-Phospho-D-glyceroyl phosphate. Reaction R01512 (HUE88_01720), as in step 3 of reaction sequence 3.
3) 3-Phospho-D-glyceroyl phosphate <=> D-Glyceraldehyde 3-phosphate. Reaction R01061 (gap), as in step 2 of reaction sequence 3.
4) D-Glyceraldehyde 3-phosphate <=> Glycerone phosphate. Reaction R01015 (HUE88_01725), as in step 1 of reaction sequence 3.
5) D-Glyceraldehyde 3-phosphate + Glycerone phosphate <=> D-Fructose 1,6-bisphosphate. D-Fructose 1,6-bisphosphate <=> Glycerone phosphate + D-Glyceraldehyde 3-phosphate (R01068, EC 4.1.2.13). Catalysed by fructose-bisphosphate aldolase, class II: fbaA (HUE88_10430).
6) D-Fructose 1,6-bisphosphate => D-Fructose 6-phosphate. D-Fructose 1,6-bisphosphate + H2O <=> D-Fructose 6-phosphate + Orthophosphate (R00762, EC 3.1.3.11). Catalysed by fructose-1,6-bisphosphatase I: HUE88_06385.
7) D-Fructose 6-phosphate + D-Glyceraldehyde 3-phosphate <=> D-Erythrose 4-phosphate + D-Xylulose 5-phosphate (R01067, EC 2.2.1.1). Catalysed by transketolase: tkt (HUE88_11550).
8) D-Erythrose 4-phosphate + Glycerone phosphate => Sedoheptulose 1,7-bisphosphate. Sedoheptulose 1,7-bisphosphate <=> Glycerone phosphate + D-Erythrose 4-phosphate (R01829, EC 4.1.2.13). Catalysed by fructose-bisphosphate aldolase, class II: fbaA.
9) From the product of step 7: D-Erythrose 4-phosphate + D-Fructose 6-phosphate <=> Sedoheptulose 7-phosphate + D-Glyceraldehyde 3-phosphate. Reaction R08575. No gene is listed for this step.
10) From the product of step 8: Sedoheptulose 1,7-bisphosphate => Sedoheptulose 7-phosphate. Reaction R01845. No gene is listed for this step.
11) Sedoheptulose 7-phosphate + D-Glyceraldehyde 3-phosphate <=> D-Ribose 5-phosphate + D-Xylulose 5-phosphate (R01641, EC 2.2.1.1). Catalysed by transketolase: tkt.
12) D-Ribose 5-phosphate <=> D-Ribulose 5-phosphate (R01056, EC 5.3.1.6). Catalysed by ribose 5-phosphate isomerase B: rpiB (HUE88_05255).
13) From the product of step 11: D-Xylulose 5-phosphate <=> D-Ribulose 5-phosphate. D-Ribulose 5-phosphate <=> D-Xylulose 5-phosphate (R01529, EC 5.1.3.1). Catalysed by ribulose-phosphate 3-epimerase: rpe (HUE88_02225).
14) D-Ribulose 5-phosphate => D-Ribulose 1,5-bisphosphate. Reaction R01523. No gene is listed for this step.

[Reaction sequence 7 (genes listed for only part of it)]
1) alpha-D-Glucose => alpha-D-Glucose 6-phosphate. Reaction R01786 or R02189 or R09085. No gene is listed for this step.
2) alpha-D-Glucose 6-phosphate <=> D-Fructose 6-phosphate (R13199, EC 5.3.1.9). Catalysed by glucose-6-phosphate isomerase: HUE88_02970, HUE88_11980.
3) D-Fructose 6-phosphate => D-Fructose 1,6-bisphosphate. ATP + D-Fructose 6-phosphate <=> ADP + D-Fructose 1,6-bisphosphate (R00756, EC 2.7.1.11). Catalysed by 6-phosphofructokinase 1: HUE88_11970.
4) D-Fructose 1,6-bisphosphate <=> Glycerone phosphate + D-Glyceraldehyde 3-phosphate. Reaction R01068 (fbaA), as in step 5 of reaction sequence 6.
5) Glycerone phosphate <=> D-Glyceraldehyde 3-phosphate. Reaction R01015 (HUE88_01725), as in step 1 of reaction sequence 3.
6) D-Glyceraldehyde 3-phosphate <=> 3-Phospho-D-glyceroyl phosphate. Reaction R01061 (gap), as in step 2 of reaction sequence 3.
7) 3-Phospho-D-glyceroyl phosphate <=> 3-Phospho-D-glycerate. Reaction R01512 (HUE88_01720), as in step 3 of reaction sequence 3.
8) 3-Phospho-D-glycerate <=> 2-Phospho-D-glycerate. Reaction R01518 (HUE88_02190), as in step 4 of reaction sequence 3.
9) 2-Phospho-D-glycerate <=> Phosphoenolpyruvate. Reaction R00658 (eno), as in step 5 of reaction sequence 3.
10) Phosphoenolpyruvate => Pyruvate. Reaction R00200 (pyk), as in step 6 of reaction sequence 3.

[Reaction sequence 8 (genes listed for only part of it)]
1) 3-Phospho-D-glycerate => 3-Phosphonooxypyruvate. 3-Phospho-D-glycerate + NAD+ <=> 3-Phosphonooxypyruvate + NADH + H+ (R01513, EC 1.1.1.95). Catalysed by D-3-phosphoglycerate dehydrogenase / 2-oxoglutarate reductase: HUE88_07940.
2) 3-Phosphonooxypyruvate => O-Phospho-L-serine. Reaction R04173. No gene is listed for this step.
3) O-Phospho-L-serine => L-Serine. O-Phospho-L-serine + H2O <=> L-Serine + Orthophosphate (R00582, EC 3.1.3.3). Catalysed by phosphoserine phosphatase: serB (HUE88_10220).

[Further reactions]
  Acetyl-CoA => Malonyl-CoA. ATP + Acetyl-CoA + HCO3- <=> ADP + Orthophosphate + Malonyl-CoA (R00742, EC 6.4.1.2). Catalysed by acetyl-CoA carboxylase carboxyl transferase subunit alpha: accA (HUE88_02210); acetyl-CoA carboxylase carboxyl transferase subunit beta: HUE88_05345.
  Glycine => L-Serine. 5,10-Methylenetetrahydrofolate + Glycine + H2O <=> Tetrahydrofolate + L-Serine (R00945, EC 2.1.2.1). Catalysed by glycine hydroxymethyltransferase: HUE88_04160.
  Glycine => Ammonia. Glycine + Tetrahydrofolate + NAD+ <=> 5,10-Methylenetetrahydrofolate + Ammonia + CO2 + NADH + H+ (R01221, EC 1.4.1.27). Catalysed by dihydrolipoyl dehydrogenase: lpdA.
  Acetate => Acetyl-CoA. ATP + Acetate + CoA <=> AMP + Diphosphate + Acetyl-CoA (R00235, EC 6.2.1.1). Catalysed by acetyl-CoA synthetase: acs (HUE88_03295), acsA (HUE88_12765).
  CO2 => Formate. Formate + NADP+ <=> CO2 + NADPH + H+ (R00134, EC 1.17.1.10). Catalysed by formate dehydrogenase (NADP+) beta subunit: HUE88_01240.
  10-Formyltetrahydrofolate => 5,10-Methenyltetrahydrofolate. 5,10-Methenyltetrahydrofolate + H2O <=> 10-Formyltetrahydrofolate + H+ (R01655, EC 3.5.4.9). Catalysed by methylenetetrahydrofolate dehydrogenase (NADP+) / methenyltetrahydrofolate cyclohydrolase: folD (HUE88_05270).
  5,10-Methenyltetrahydrofolate => 5,10-Methylenetetrahydrofolate. 5,10-Methylenetetrahydrofolate + NADP+ <=> 5,10-Methenyltetrahydrofolate + NADPH (R01220, EC 1.5.1.5). Catalysed by methylenetetrahydrofolate dehydrogenase (NADP+) / methenyltetrahydrofolate cyclohydrolase: folD.
  Oxaloacetate => Phosphoenolpyruvate. ATP + Oxaloacetate <=> ADP + Phosphoenolpyruvate + CO2 (R00341, EC 4.1.1.49). Catalysed by phosphoenolpyruvate carboxykinase (ATP): pckA (HUE88_01860).
  Dihydrolipoylprotein => Lipoylprotein. Dihydrolipoylprotein + NAD+ <=> Lipoylprotein + NADH + H+ (R03815, EC 1.8.1.4). Catalysed by dihydrolipoyl dehydrogenase: lpdA.
  D-Ribose 5-phosphate <=> 5-Phospho-alpha-D-ribose 1-diphosphate. ATP + D-Ribose 5-phosphate <=> AMP + 5-Phospho-alpha-D-ribose 1-diphosphate (R01049, EC 2.7.6.1). Catalysed by ribose-phosphate pyrophosphokinase: HUE88_02375.
  (Z)-But-2-ene-1,2,3-tricarboxylate <=> (2S,3R)-3-Hydroxybutane-1,2,3-tricarboxylate. (2S,3R)-3-Hydroxybutane-1,2,3-tricarboxylate <=> (Z)-But-2-ene-1,2,3-tricarboxylate + H2O (R04425, EC 4.2.1.99). Catalysed by aconitate hydratase 2 / 2-methylisocitrate dehydratase: acnB.
  Pyruvate => Acetyl-CoA. Pyruvate + CoA + NAD+ <=> Acetyl-CoA + CO2 + NADH + H+ (R00209, EC 1.2.1.104). Catalysed by pyruvate dehydrogenase E1 component subunit alpha: pdhA (HUE88_12770); pyruvate dehydrogenase E1 component subunit beta: HUE88_12775; dihydrolipoyl dehydrogenase: lpdA; pyruvate dehydrogenase E2 component (dihydrolipoyllysine-residue acetyltransferase): HUE88_12780.
  2-Oxoglutarate => Succinyl-CoA. 2-Oxoglutarate + CoA + NAD+ <=> Succinyl-CoA + CO2 + NADH + H+ (R08549, EC 1.2.1.105). Catalysed by dihydrolipoyl dehydrogenase: lpdA.
  alpha-D-Glucose 6-phosphate <=> beta-D-Fructose 6-phosphate (R02740, EC 5.3.1.9). Catalysed by glucose-6-phosphate isomerase: HUE88_02970, HUE88_11980.
  L-Serine => Ammonia + Pyruvate. L-Serine <=> Pyruvate + Ammonia (R00220, EC 4.3.1.19). Catalysed by threonine dehydratase: HUE88_06145.
  Formate => CO2. Formate + NAD+ <=> H+ + CO2 + NADH (R00519, EC 1.17.1.9). Catalysed by formate dehydrogenase major subunit: HUE88_08210, HUE88_12405; formate dehydrogenase iron-sulfur subunit: HUE88_08205; formate dehydrogenase subunit gamma: HUE88_08200.

The pathway described above: Carbon metabolism - Candidatus Sulfurimonas baltica
KEGG pathway sbal01200
Class: Pathway map

Carbon metabolism is the most basic aspect of life. This map presents an overall view of central carbon metabolism, where the number of carbons is shown for each compound denoted by a circle, excluding a cofactor (CoA, CoM, THF, or THMPT) that is replaced by an asterisk. The map contains carbon utilization pathways of glycolysis (map00010), pentose phosphate pathway (map00030), and citrate cycle (map00020), and six known carbon fixation pathways (map00710 and map00720) as well as some pathways of methane metabolism (map00680). The six carbon fixation pathways are: (1) reductive pentose phosphate cycle (Calvin cycle) in plants and cyanobacteria that perform oxygenic photosynthesis, (2) reductive citrate cycle in photosynthetic green sulfur bacteria and some chemolithoautotrophs, (3) 3-hydroxypropionate bi-cycle in photosynthetic green nonsulfur bacteria, two variants of 4-hydroxybutyrate pathways in Crenarchaeota called (4) hydroxypropionate-hydroxybutyrate cycle and (5) dicarboxylate-hydroxybutyrate cycle, and (6) reductive acetyl-CoA pathway in methanogenic bacteria.

[Modules complete in this genome]
  Cysteine biosynthesis, serine => cysteine (M00021)
  Citrate cycle, first carbon oxidation, oxaloacetate => 2-oxoglutarate (M00010)
  Citrate cycle, second carbon oxidation, 2-oxoglutarate => oxaloacetate (M00011)
  Glycolysis, core module involving three-carbon compounds (M00002)
  PRPP biosynthesis, ribose-5P => PRPP (M00005)
  Citrate cycle (TCA cycle, Krebs cycle) (M00009)
  Reductive citrate cycle (Arnon-Buchanan cycle) (M00173)
  Phosphate acetyltransferase-acetate kinase pathway, acetyl-CoA => acetate (M00579)
  Pyruvate oxidation, pyruvate => acetyl-CoA (M00307)
